Amino sugar and nucleotide sugar metabolism in Neisseria weaveri
Subsystem of KBase model GCF_900086555.1, a genome-scale metabolic model of Neisseria weaveri. It holds 10 reactions and 8 genes.
The model file names no subsystems; reactions are grouped by the subsystem or pathway that their identifiers have in BiGG, VMH, KEGG or MetaCyc, so a group may be only a fragment of its pathway.

- NADP + UDP-MurNAc <-> NADPH + H+ + UDP-N-acetylglucosamine enolpyruvate in the cytosol. UDP-N-acetylmuramate:NADP+ oxidoreductase (EC 1.1.1.158, 1.3.1.98), encoded by A8Q77_RS05975.
- UDP-N-acetylglucosamine + Phosphoenolpyruvate <-> Phosphate + UDP-N-acetylglucosamine enolpyruvate in the cytosol. Phosphoenolpyruvate:UDP-N-acetyl-D-glucosamine 1-carboxyvinyl-transferase (EC 2.5.1.7), encoded by A8Q77_RS09080.
- Acetyl-CoA + D-Glucosamine1-phosphate -> CoA + H+ + N-Acetyl-D-glucosamine1-phosphate in the cytosol. Acetyl-CoA:D-glucosamine-1-phosphate N-acetyltransferase (EC 2.3.1.157), encoded by A8Q77_RS08845.
- UTP + N-Acetyl-D-glucosamine1-phosphate <-> PPi + UDP-N-acetylglucosamine in the cytosol. UTP:N-acetyl-alpha-D-glucosamine-1-phosphate uridylyltransferase (EC 2.7.7.23), encoded by A8Q77_RS08845.
- H2O + UDP-N-acetylglucosamine -> UDP + N-Acetyl-D-mannosamine in the cytosol. UDP-N-acetyl-D-glucosamine 2-epimerase (EC 3.2.1.183, 5.1.3.14), encoded by A8Q77_RS06815.
- H2O + Phosphoenolpyruvate + N-Acetyl-D-mannosamine -> Phosphate + Neu5Ac in the cytosol. phosphoenolpyruvate:N-acetyl-D-mannosamine C-(1-carboxyvinyl)transferase (phosphate-hydrolysing, 2-carboxy-2-oxoethyl-forming) (EC 2.5.1.56, 4.1.3.19), encoded by A8Q77_RS06805.
- CTP + Neu5Ac -> PPi + H+ + CMP-N-acetylneuraminate in the cytosol. CTP:N-acetylneuraminate cytidylyltransferase (EC 2.7.7.43), encoded by A8Q77_RS06810.
- UDP-N-acetylglucosamine <-> UDP-N-acetyl-D-galactosamine in the cytosol. UDP-N-acetyl-D-glucosamine 4-epimerase (EC 5.1.3.2, 5.1.3.7), encoded by A8Q77_RS05865.
- UDP-N-acetylglucosamine <-> UDP-N-acetyl-D-mannosamine in the cytosol. UDP-N-acetyl-D-glucosamine 2-epimerase (EC 5.1.3.14), encoded by A8Q77_RS06815.
- D-Glucosamine1-phosphate <-> D-Glucosamine phosphate in the cytosol. D-Glucosamine 1-phosphate 1,6-phosphomutase (EC 5.4.2.10), encoded by A8Q77_RS03825.